A KEGG organism pathway
Organism: Bacillus velezensis UCMB5033 (Prokaryotes > Bacteria > Bacilli > Bacillus)
Projected from a reference pathway through KEGG orthologs, so not all of it need apply to this organism.

## Reaction sequence 1
1. Acetyl-CoA <=> Acetyl phosphate. Acetyl-CoA + Orthophosphate <=> CoA + Acetyl phosphate (R00230, EC 2.3.1.8). Catalysed by phosphate acetyltransferase: pta (RBAU_3623).
2. Acetyl phosphate <=> Acetate. ATP + Acetate <=> ADP + Acetyl phosphate (R00315, EC 2.7.2.1). Catalysed by acetate kinase: ackA (RBAU_2779).

## Further reactions
* L-Glutamate => 2-Oxoglutarate. L-Glutamate + NAD+ + H2O <=> 2-Oxoglutarate + Ammonia + NADH + H+ (R00243, EC 1.4.1.2). Catalysed by glutamate dehydrogenase: gudB (RBAU_2251), rocG (RBAU_3637).
* Taurine => 5-L-Glutamyl-taurine. (5-L-Glutamyl)-peptide + Taurine <=> Peptide + 5-L-Glutamyl-taurine (R01687, EC 2.3.2.2). Catalysed by gamma-glutamyltranspeptidase / glutathione hydrolase: ggt (RBAU_1826), ywrD (RBAU_3467).
* Taurine + Pyruvate <=> Sulfoacetaldehyde + L-Alanine (R05652, EC 2.6.1.77). Catalysed by taurine-pyruvate aminotransferase: yhxA (RBAU_0915).
* L-Alanine <=> Pyruvate. L-Alanine + NAD+ + H2O <=> Pyruvate + Ammonia + NADH + H+ (R00396, EC 1.4.1.1). Catalysed by alanine dehydrogenase: ald (RBAU_3029).

This pathway is Taurine and hypotaurine metabolism - Bacillus velezensis UCMB5033.
KEGG pathway bama00430
Class: Metabolism > Metabolism of other amino acids

## Modules complete in this genome
* Phosphate acetyltransferase-acetate kinase pathway, acetyl-CoA => acetate (M00579)
